Cofactor and Prosthetic Group Metabolism in an organism or community that the file does not name
Subsystem of SRR9205686.asm1 (Gibbons-Lab/2021_microbiome_course_data), a genome-scale metabolic model of an organism or community that the file does not name. It holds 22 reactions and 26 genes.
The model file names no subsystems; reactions are grouped by the subsystem or pathway that their identifiers have in BiGG, VMH, KEGG or MetaCyc, so a group may be only a fragment of its pathway.

1. Alkaline phosphatase (Dihydroneopterin)
   2-Amino-4-hydroxy-6-(erythro-1,2,3-trihydroxypropyl)dihydropteridine triphosphate + 3 H2O -> Dihydroneopterin + 2 H+ + 3 Phosphate  (cytosol)
   Genes: k141_50_73

2. Dephospho-CoA kinase
   ATP + Dephospho-CoA -> ADP + CoA + H+  (cytosol)
   Genes: k141_53_22

3. GTP cyclohydrolase II
   GTP + 3 H2O -> 2 5 Diamino 6 hydroxy 4 5 phosphoribosylamino pyrimidine + Formate + 2 H+ + Diphosphate  (cytosol)
   Genes: k141_56_25

4. ATP:GTP 3'-diphosphotransferase, EC 2.7.6.5
   ATP + GTP -> AMP + Guanosine 3'-diphosphate 5'-triphosphate + H+  (cytosol)
   Genes: k141_56_165
   Rhea 22088, 22089; KEGG R00429; MetaNetX MNXR100457

5. 6-hydroxymethyl-dihydropterin pyrophosphokinase
   6-hydroxymethyl dihydropterin + ATP -> 6-hydroxymethyl-dihydropterin pyrophosphate + AMP + H+  (cytosol)
   Genes: k141_8_87

6. Nicotinamide ribonucleotide phosphohydrolase
   H2O + NMN -> Phosphate + N Ribosylnicotinamide  (cytosol)
   Genes: k141_56_3

7. Purine-nucleoside phosphorylase
   Phosphate + N Ribosylnicotinamide <-> Nicotinamide + Alpha-D-Ribose 1-phosphate + H+  (cytosol)
   Genes: k141_47_13

8. Nucleotide phosphatase
   Nicotinate D-ribonucleoside + Phosphate <-> Nicotinate + Alpha-D-Ribose 1-phosphate + H+  (cytosol)
   Genes: k141_47_13

9. Pantothenate synthase
   Beta-Alanine + ATP + (R)-Pantoate -> AMP + (R)-Pantothenate + Diphosphate + H+  (cytosol)
   Genes: k141_21_144

10. Phosphopantothenate-cysteine ligase
   D-4'-Phosphopantothenate + CTP + L-Cysteine -> N-((R)-4-Phosphopantothenoyl)-L-cysteine + CMP + Diphosphate + H+  (cytosol)
   Genes: k141_55_20

11. Pyridoxal kinase
   ATP + Pyridoxal -> ADP + Pyridoxal 5'-phosphate + H+  (cytosol)
   Genes: k141_9_65

12. Riboflavin kinase
   ATP + Riboflavin C17H20N4O6 -> ADP + FMN C17H19N4O9P + H+  (cytosol)
   Genes: k141_70_79

13. FMN adenylyltransferase
   ATP + FMN C17H19N4O9P + H+ -> FAD + Diphosphate  (cytosol)
   Genes: k141_70_79

14. Riboflavin synthase
   4-(1-D-Ribitylamino)-5-aminouracil + 3,4-dihydroxy-2-butanone 4-phosphate -> 6,7-Dimethyl-8-(1-D-ribityl)lumazine + 2 H2O + Phosphate  (cytosol)
   Genes: k141_21_98

15. Staphyloferrin A Mediated Iron Acquisition
   Fe2+ + Staphyloferrin A <-> Iron bound extracellular staphyloferrin A  (extracellular space)
   Genes: k141_21_271

16. Staphyloferrin B Mediated Iron Acquisition
   Fe2+ + Staphyloferrin B <-> Iron bound extracellular staphyloferrin B  (extracellular space)
   Genes: k141_21_271

17. Superoxide dismutase
   2 Superoxide anion + 2 H+ -> Hydrogen peroxide + O2  (cytosol)
   Genes: k141_63_148

18. O-succinylbenzoate-CoA ligase
   ATP + CoA + O-Succinylbenzoate -> AMP + Diphosphate + O-Succinylbenzoyl-CoA  (cytosol)
   Genes: k141_70_249

19. Hydrogen peroxide reductase (thioredoxin), EC 1.11.1.15, 1.11.1.16
   Hydrogen peroxide + Reduced thioredoxin -> 2 H2O + Oxidized thioredoxin  (cytosol)
   Genes: k141_22_71 or k141_56_125 or k141_63_269 or k141_9_52 or (k141_22_71 and k141_53_33) or (k141_22_71 and k141_9_52) or (k141_53_33 and k141_56_125) or (k141_56_125 and k141_9_52) or (k141_56_125 and k141_70_111 and k141_70_112) or (k141_56_125 and k141_70_111 and k141_9_52)
   MetaNetX MNXR104815

20. Glycine-cleavage complex
   GcvH N6-(lipoyl)lysine + Glycine + H+ -> CO2 + S-Aminomethyldihydrolipoylprotein (gcvH)  (cytosol)
   Genes: k141_70_90 and k141_9_196

21. Glycine cleavage complex
   S-Aminomethyldihydrolipoylprotein (gcvH) + 5,6,7,8-Tetrahydrofolate -> Dihydrolipolprotein (gcvH) + 5,10-Methylenetetrahydrofolate + Ammonium  (cytosol)
   Genes: k141_53_12 and k141_70_90

22. Glycine-cleavage complex
   Dihydrolipolprotein (gcvH) + NAD+ <-> GcvH N6-(lipoyl)lysine + H+ + NADH  (cytosol)
   Genes: k141_70_90 and k141_8_36